AGORA2 Streptococcus pneumoniae GA47597, a genome-scale metabolic model of Streptococcus pneumoniae GA47597: subsystems with one or two reactions

Benzoate degradation
- 2-Hydroxymuconate <=> 4-Oxalocrotonate in the cytosol. 4-oxalocrotonate tautomerase (EC 5.3.2.6), encoded by CN37_RS07590.

Butanoate metabolism
- (S)-2-Acetolactate + proton => (R)-Acetoin + Carbon dioxide in the cytosol. acetolactate decarboxylase (EC 4.1.1.5), encoded by CN37_RS09505.
- (R)-Acetoin + Coenzyme A + Nicotinamide adenine dinucleotide <=> Acetaldehyde + Acetyl-CoA + proton + Nicotinamide adenine dinucleotide - reduced in the cytosol. acetoin dehydrogenase complex (EC 2.3.1.190), encoded by CN37_RS08575 and CN37_RS08580 and CN37_RS08590 and CN37_RS08585.

Fatty acid oxidation
- acyl carrier protein + Acetyl-CoA <=> Acetyl-ACP + Coenzyme A in the cytosol. Acetyl Coenzyme A Acp Transacylase (EC 2.3.1.38), encoded by CN37_RS04950 and CN37_RS04925.
- acyl carrier protein + Malonyl-CoA <=> Coenzyme A + Malonyl-[acyl-carrier protein] in the cytosol. Malonyl Coenzyme A-Acp Transacylase (EC 2.3.1.85), encoded by CN37_RS04940.

Ascorbate and aldarate metabolism
- L-ascorbate-6-phosphate + Water => 3-keto-L-gulonate-6-phosphate + proton in the cytosol. L-ascorbate 6-phosphate lactonase (EC 3.1.1.-), encoded by CN37_RS12575.

Biotin metabolism
- Holocarboxylase (biotin covalent bound to Lys residue of apoC) + ATP + Bicarbonate => ADP + Carboxybiotin-carboxyl-carrier protein + proton + hydrogenphosphate in the cytosol. biotin-carboxyl-carrier-protein:carbon-dioxide ligase (ADP-forming), encoded by CN37_RS04965 and CN37_RS11790 and unknown gene and CN37_RS04955.

Citric acid cycle
- Fumarate + Menaquinol 8 => Menaquinone 8 + Succinate in the cytosol. fumarate reductase (EC 1.3.99.1), no gene assigned.
- 2-Demethylmenaquinol 8 + Fumarate => 2-Demethylmenaquinone 8 + Succinate in the cytosol. fumarate reductase (EC 1.3.99.1), no gene assigned.

tRNA Charging
- L-Glutamyl-tRNA(Glu) + proton + Nicotinamide adenine dinucleotide phosphate - reduced => L-Glutamate 1-semialdehyde + Nicotinamide adenine dinucleotide phosphate + tRNA (Glu) in the cytosol. glutamyl-tRNA reductase (EC 1.2.1.70), no gene assigned.
- ATP + L-glutamate + tRNA (Glu) => AMP + L-Glutamyl-tRNA(Glu) + Diphosphate in the cytosol. Glutamyl-tRNA synthetase (EC 6.1.1.17), encoded by CN37_RS12870.

Miscellaneous
- Carbon dioxide + Water <=> proton + Bicarbonate in the cytosol. Carboxylic Acid Dissociation (EC 4.2.1.1), encoded by CN37_RS03270.

Biosynthesis of siderophore group nonribosomal peptides
- Water + Isochorismate => 2,3-Dihydro-2,3-dihydroxybenzoate + Pyruvate in the cytosol. isochorismatase (EC 3.3.2.1), encoded by CN37_RS11170.

Glyoxylate and dicarboxylate metabolism
- 2-phosphonatoglycolate(3-) + Water => glycolate + hydrogenphosphate in the cytosol. Phosphoglycolate Phosphatase (EC 3.1.3.18), encoded by CN37_RS03625.

Oxidative phosphorylation
- Water + Diphosphate => proton + 2 hydrogenphosphate in the cytosol. Inorganic Diphosphatase (EC 3.6.1.1), encoded by CN37_RS10150.

Lipoate metabolism
- ATP + Lipoate <=> lipoyl-AMP(1-) + Diphosphate in the cytosol. RE1944 (EC 2.3.1.65), encoded by CN37_RS08570.

ROS detoxification
- 2 proton + 2 superoxide => Hydrogen peroxide + O2 in the cytosol. Superoxide Dismutase (EC 1.15.1.1), encoded by CN37_RS06380.
- Hydrogen peroxide + Reduced thioredoxin => 2 Water + Oxidized thioredoxin in the cytosol. hydrogen peroxide reductase (thioredoxin) (EC 1.11.1.7), encoded by CN37_RS11230.

Others
- Water + Peptide-L-methionine + Oxidized thioredoxin <=> Peptide-L-methionine (R)-S-oxide + Reduced thioredoxin in the cytosol. Peptide-methionine thioredoxin-disulfide S-oxidoreductase, encoded by CN37_RS05945 or CN37_RS09340.

Sulfur metabolism
- proton + Nicotinamide adenine dinucleotide phosphate - reduced + Oxidized thioredoxin <=> Nicotinamide adenine dinucleotide phosphate + Reduced thioredoxin in the cytosol. Thioredoxin reductase (EC 1.8.1.9), encoded by CN37_RS10300 or CN37_RS09810.

Methane metabolism
- formaldehyde + D-xylulose 5-phosphate(2-) <=> glycerone + Glyceraldehyde 3-phosphate in the cytosol. D-Xylulose-5-phosphate:formaldehyde glycolaldehydetransferase, no gene assigned.

Unassigned
- ATP + D-glycerate => 3-Phospho-D-glycerate + ADP + proton in the cytosol. ATP:(R)-Glycerate 3-Phosphotransferase Ec:2.7.1.31, encoded by CN37_RS08180 or CN37_RS05510.